AGORA2 Klebsiella pneumoniae VAKPC252: Inositol phosphate metabolism
Organism: Klebsiella pneumoniae VAKPC252
17 reactions and 23 genes.
Reactions are grouped by the subsystem they have in other AGORA2 strains.

1. 1-Phosphatidyl-1D-Myo-Inositol-3, 4-Bisphosphate 4-Phosphohydrolase, EC 3.1.3.66
   H2O + 1-phosphatidyl-1D-myo-inositol 3,4-bisphosphate(5-) => 1-phosphatidyl-1D-myo-inositol 3-phosphate(3-) + phosphate  (cytoplasm)
   Genes: HK40_RS13725

2. Phosphatidylinositol-3, 4, 5-Trisphosphate 3-Phosphatase, EC 3.1.3.67
   H2O + 1-phosphatidyl-1D-myo-inositol 3,4-bisphosphate(5-) => 1-phosphatidyl-1D-myo-inositol 4-phosphate(3-) + phosphate  (cytoplasm)
   Genes: WP_004140335.1

3. ATP:1-phosphatidyl-1D-myo-inositol-4-phosphate 5-phosphotransferase
   ATP + 1-phosphatidyl-1D-myo-inositol 4-phosphate(3-) <=> ADP + H+ + phosphatidylinositol 4,5-bisphosphate  (cytoplasm)
   Genes: WP_002920267.1

4. Inositol-1, 3-Bisphosphate 3-Phosphatase, EC 3.1.3.64
   H2O + 1D-myo-Inositol 1,3-bisphosphate => 1D-myo-inositol 1-phosphate(2-) + phosphate  (cytoplasm)
   Genes: WP_004140335.1

5. Myo-Inositol 1-Phosphatase, EC 3.1.3.25
   H2O + 1D-myo-inositol 1-phosphate(2-) => myo-inositol + phosphate  (cytoplasm)
   Genes: HK40_RS13295 or HK40_RS05430 or HK40_RS17940

6. inositol 2 dehydrogenase, EC 1.1.1.18
   myo-inositol + NAD+ => 2-Inosose + H+ + NADH  (cytoplasm)
   Genes: HK40_RS15280 or HK40_RS15270 or WP_004152192.1

7. 2-Inosose dehydratase, EC 4.2.1.44
   2-Inosose => D-2,3-Diketo 4-deoxy-epi-inositol + H2O  (cytoplasm)
   Genes: HK40_RS14475 or HK40_RS15285 or HK40_RS19265

8. D-2,3-Diketo 4-deoxy-epi-inositol dehydratase, EC 3.7.1
   D-2,3-Diketo 4-deoxy-epi-inositol + H2O => 2-deoxy-5-keto-D-gluconic acid + H+  (cytoplasm)
   Genes: HK40_RS19250

9. 5-deoxy-glucuronate isomerase (EC 5.3.1.-), EC 5.3.1.30
   5-Deoxy glucuronic acid <=> 2-deoxy-5-keto-D-gluconic acid  (cytoplasm)
   Genes: HK40_RS11875 or WP_002886959.1

10. 2-Deoxy-5-Keto-D-gluconate kinase, EC 2.7.1.92
   ATP + 2-deoxy-5-keto-D-gluconic acid => ADP + 6-phosphonato-5-dehydro-2-deoxy-D-gluconate(3-) + H+  (cytoplasm)
   Genes: HK40_RS19240 and (WP_002886959.1 or HK40_RS11875)

11. 2-Deoxy-5-keto-D-gluconate 6-phosphate aldolase, EC 4.1.2.29
   6-phosphonato-5-dehydro-2-deoxy-D-gluconate(3-) => Dihydroxyacetone phosphate + 3-oxopropanoate  (cytoplasm)

12. D-2,3-Dikety 4-deoxy-epi-inisitol dehydratase, EC 3.7.1.22
   D-2,3-Diketo 4-deoxy-epi-inositol + H2O => 5-Deoxy glucuronic acid + H+  (cytoplasm)
   Genes: HK40_RS19250 or HK40_RS10730

13. Inositol-1, 4, 5-Trisphosphate 3-Kinase
   ATP + 1D-myo-inositol 1,4,5-trisphosphate(6-) => ADP + H+ + 1D-myo-inositol 1,3,4,5-tetrakisphosphate(8-)  (cytoplasm)
   Genes: HK40_RS09590 or WP_002898174.1

14. Inositol-3, 4-Bisphosphate 4-Phosphatase, EC 3.1.3.66
   H2O + 1D-myo-Inositol 3,4-bisphosphate => 1D-myo-inositol 3-phosphate(2-) + phosphate  (cytoplasm)
   Genes: HK40_RS13725

15. Myo-Inositol 3-Phosphatase, EC 3.1.3.25
   H2O + 1D-myo-inositol 3-phosphate(2-) => myo-inositol + phosphate  (cytoplasm)
   Genes: HK40_RS17940 or HK40_RS13295 or HK40_RS05430

16. Myo-Inositol 4-Phosphatase, EC 3.1.3.25
   H2O + 1D-myo-inositol 4-phosphate(2-) => myo-inositol + phosphate  (cytoplasm)
   Genes: HK40_RS17940 or HK40_RS13295 or HK40_RS05430

17. myo-Inositol-hexakisphosphate 6-phosphohydrolase
   H2O + myo-inositol hexakisphosphate(12-) <=> myo-inositol 1,3,4,5,6-pentakisphosphate(10-) + phosphate  (cytoplasm)
   Genes: HK40_RS18455 or HK40_RS0127395 or WP_002887797.1 or HK40_RS26420